blankName (saracardoso/Metabolic_Models): Ascorbate and aldarate metabolism
Organism: Homo sapiens
11 reactions and 8 genes.

- hydroxide + monodehydroascorbate -> dehydroascorbic acid + H2O in the cytosol. MAR06393, no gene assigned. PMID 11160563. Closed in the default model.
- ascorbate + lipoic acid <-> dehydroascorbic acid + dihydrolipoate in the cytosol. MAR06394 (EC 1.8.5.-), no gene assigned. PMID 11160563.
- dehydroascorbic acid + H+ + NADPH -> ascorbate + NADP+ in the cytosol. MAR06396, encoded by GLRX2 or GLRX.
- ascorbate + 2 H+ + 2 O2- -> dehydroascorbic acid + 2 H2O2 in the cytosol. MAR08619, no gene assigned. Closed in the default model.
- dehydroascorbic acid + 2 GSH -> ascorbate + GSSG in the cytosol. MAR08620, no gene assigned. Closed in the default model.
- dehydroascorbic acid + H2O -> 2,3-diketo-L-gulonate in the cytosol. MAR08621, no gene assigned. Closed in the default model.
- 2,3-diketo-L-gulonate + H2O2 -> 2 H+ + oxalate + threonate in the cytosol. MAR08624, no gene assigned. Closed in the default model.
- D-glucurono-6,3-lactone + H2O -> glucuronate + H+ in the endoplasmic reticulum. MAR08345, no gene assigned. Closed in the default model.
- H2O + L-gulono-1,4-lactone -> H+ + L-gulonate in the endoplasmic reticulum. MAR08346, encoded by RGN. Closed in the default model.
- D-glucurono-6,3-lactone + H+ + NADPH -> L-gulono-1,4-lactone + NADP+ in the cytosol. MAR08348, no gene assigned. Closed in the default model.
- D-glucurono-6,3-lactone + 2 H2O + NAD+ -> D-glucarate + 3 H+ + NADH in the cytosol. MAR08349 (EC 1.2.1.3), encoded by ALDH3A2 or ALDH2 or ALDH1B1 or ALDH9A1 or ALDH7A1. Closed in the default model.